One subsystem of carve_LBmedium_gram_Btheta (inestm28/BioinformaticsDissertation2022), a genome-scale metabolic model of an organism or community that the file does not name: 12 reactions and 7 genes.
The model file names no subsystems; reactions are grouped by the subsystem or pathway that their identifiers have in BiGG, VMH, KEGG or MetaCyc, so a group may be only a fragment of its pathway.

1. DGTP:pyruvate 2-O-phosphotransferase, cytosol, EC 2.7.1.40
   DGDP + H+ + Phosphoenolpyruvate -> DGTP + Pyruvate  (cytosol)
   Genes: WP_008761922.1

2. Allantoin transport in via proton symport
   Allantoin [extracellular space] + H+ [extracellular space] -> Allantoin [cytosol] + H+ [cytosol]

3. ANTDR
   ATP + Reduced FMN -> DATP + FMN C17H19N4O9P + H2O  (cytosol)
   Genes: WP_008766366.1

4. AP3S
   ADP + ATP + 4 H+ -> P1,P3-Bis(5-adenosyl) triphosphate + Diphosphate  (cytosol)
   Genes: WP_008759776.1

5. TPHAP
   H2O + P1,P3-Bis(5-adenosyl) triphosphate -> ADP + AMP + 5 H+  (cytosol)

6. ATAH_1
   Allantoate + H2O <-> (-)-Ureidoglycolate + Urea  (cytosol)

7. Deoxyguanosine kinase, EC 2.7.1.113, 2.7.1.145, 2.7.1.74
   ATP + Deoxyguanosine -> ADP + DGMP + H+  (cytosol)
   Genes: WP_048695834.1

8. GDPDPKE
   ATP + GTP + 6 H+ -> AMP + PppGpp  (cytosol)
   Genes: WP_008760913.1

9. PPGPPDPE
   H2O + PppGpp -> GTP + 7 H+ + Diphosphate  (cytosol)
   Genes: WP_008760913.1

10. Nucleoside diphosphate kinase  ATPIDP, EC 2.7.4.6
   ATP + IDP <-> ADP + ITP  (cytosol)
   Genes: WP_008760056.1 or WP_008760845.1

11. RNTR2_2
   Reduced FMN + GTP -> DGTP + FMN C17H19N4O9P + H2O  (cytosol)
   Genes: WP_008766366.1

12. DATP:pyruvate O2-phosphotransferase Purine metabolism EC:2.7.1.40
   DADP + H+ + Phosphoenolpyruvate -> DATP + Pyruvate  (cytosol)
   Genes: WP_008761922.1

Genes: WP_008761922.1, WP_008766366.1, WP_008759776.1, WP_048695834.1, WP_008760913.1, WP_008760056.1, WP_008760845.1

Subsystem: Purine metabolism